Cholesterol Metabolism in Homo sapiens
Subsystem of Homo sapiens (cnapy-org/metabolic-pathway-maps), a genome-scale metabolic model of Homo sapiens. It holds 44 reactions and 27 genes.

- 2 Acetyl-CoA → Acetoacetyl-CoA + CoA in the cytosol. Acetyl-CoA C-acetyltransferase (EC 2.3.1.9), encoded by ACAT2.
- 2 Acetyl-CoA ⇌ Acetoacetyl-CoA + CoA in the cytosol. Acetyl-CoA C-acetyltransferase (EC 2.3.1.9), encoded by ACAT2.
- Acetoacetyl-CoA + Acetyl-CoA + H2O → CoA + H+ + Hydroxymethylglutaryl CoA in the cytosol. Hydroxymethylglutaryl CoA synthase (ir), encoded by HMGCS1 or HMGCS1.
- Dimethylallyl diphosphate + Isopentenyl diphosphate → Geranyl diphosphate + Diphosphate in the cytosol. Dimethylallyltranstransferase (EC 2.5.1.1), encoded by GGPS1.
- Geranyl diphosphate + Isopentenyl diphosphate → Farnesyl diphosphate + Diphosphate in the cytosol. Geranyltranstransferase (EC 2.5.1.10), encoded by GGPS1.
- Farnesyl diphosphate + Isopentenyl diphosphate → Geranylgeranyl diphosphate + Diphosphate in the cytosol. Farnesyltranstransferase (EC 2.5.1.29), encoded by GGPS1.
- 2 H+ + Hydroxymethylglutaryl CoA + 2 NADPH → CoA + R Mevalonate + 2 NADP+ in the endoplasmic reticulum. Hydroxymethylglutaryl CoA reductase (ir) (EC 1.1.1.34), encoded by HMGCR.
- 2 H+ + Hydroxymethylglutaryl CoA + 2 NADPH → CoA + R Mevalonate + 2 NADP+ in the peroxisome/glyoxysome. Hydroxymethylglutaryl CoA reductase (ir) (EC 1.1.1.34), encoded by HMGCR.
- ATP + R Mevalonate → R 5 Phosphomevalonate + ADP + H+ in the peroxisome/glyoxysome. Mevalonate kinase (atp) (EC 2.7.1.36), encoded by MVK.
- R 5 Phosphomevalonate + ATP → R 5 Diphosphomevalonate + ADP in the peroxisome/glyoxysome. Phosphomevalonate kinase (EC 2.7.4.2), encoded by PMVK.
- R 5 Diphosphomevalonate + ATP → ADP + CO2 + Isopentenyl diphosphate + Phosphate in the peroxisome/glyoxysome. Diphosphomevalonate decarboxylase (EC 4.1.1.33), encoded by MVD.
- Dimethylallyl diphosphate + Isopentenyl diphosphate → Geranyl diphosphate + Diphosphate in the peroxisome/glyoxysome. Dimethylallyltranstransferase (EC 2.5.1.1), encoded by FDPS.
- Geranyl diphosphate + Isopentenyl diphosphate → Farnesyl diphosphate + Diphosphate in the peroxisome/glyoxysome. Geranyltranstransferase (EC 2.5.1.10), encoded by FDPS.
- Isopentenyl diphosphate ⇌ Dimethylallyl diphosphate in the peroxisome/glyoxysome. Isopentenyl-diphosphate D-isomerase (EC 5.3.3.2), encoded by IDI1 or IDI2.
- Hydroxymethylglutaryl CoA → Acetoacetate + Acetyl-CoA in the peroxisome/glyoxysome. Hydroxymethylglutaryl-CoA lyase (EC 4.1.3.4), encoded by HMGCL.
- 2 Acetyl-CoA → Acetoacetyl-CoA + CoA in the peroxisome/glyoxysome. Acetyl-CoA:acetyl-CoA C-acetyltransferase (EC 2.3.1.9), encoded by ACAT2.
- 2 H+ + Lanosterol + 3 NADPH + 3 O2 → 4 4 dimethylcholesta 8 14 24 trienol + Formate + 4 H2O + 3 NADP+ in the cytosol. Cytochrome P450 lanosterol 14 alpha demethylase  NADP, encoded by CYP4F8.
- Chsterol c + H+ + NADPH + O2 ⇌ 20ahchsterol m + H2O + NADP+ in the mitochondria. Cholesterol monooxygenase (EC 1.14.15.6), no gene assigned.
- R1coa hs c + Chsterol c → CoA + Xolest hs c in the cytosol. Sterol O-acyltransferase (acyl-Coenzyme A: cholesterol acyltransferase) 1, encoded by SOAT1.
- R2coa hs c + Chsterol c → CoA + Xolest hs c in the cytosol. Sterol O-acyltransferase (acyl-Coenzyme A: cholesterol acyltransferase) 1, encoded by SOAT1.
- 2 Farnesyl diphosphate + H+ + NADPH → NADP+ + 2 Diphosphate + Squalene in the endoplasmic reticulum. Squalene synthase (EC 2.5.1.21), encoded by FDFT1.
- H+ + NADPH + O2 + Squalene → S Squalene 2 3 epoxide + H2O + NADP+ in the endoplasmic reticulum. Squalene epoxidase  endoplasmic reticular  NADP (EC 1.14.13.132, 1.14.14.17, 1.14.99.7), encoded by SQLE.
- S Squalene 2 3 epoxide → Lanosterol in the endoplasmic reticulum. Lanosterol synthase (EC 5.4.99.7), encoded by LSS.
- 2 H+ + Lanosterol + 3 NADPH + 3 O2 → 4 4 dimethylcholesta 8 14 24 trienol + Formate + 4 H2O + 3 NADP+ in the endoplasmic reticulum. Cytochrome P450 lanosterol 14-alpha-demethylase, encoded by CYP51A1.
- 4 4 dimethylcholesta 8 14 24 trienol + H+ + NADPH → 4 4 dimethylzymosterol + NADP+ in the endoplasmic reticulum. C-14 sterol reductase, encoded by TM7SF2.
- 4 4 dimethylzymosterol + 3 H+ + 3 NADPH + 3 O2 → 4 Methylzymosterol intermediate 1 + 4 H2O + 3 NADP+ in the endoplasmic reticulum. C-4 sterol methyl oxidase (4,4-dimethylzymosterol), encoded by MSMO1.
- 4 Methylzymosterol intermediate 1 + NADP+ → 4 Methylzymosterol intermediate 2 + CO2 + H+ + NADPH in the endoplasmic reticulum. C-3 sterol dehydrogenase (4-methylzymosterol), encoded by NSDHL.
- 4 Methylzymosterol intermediate 2 + NADP+ + O2 → CO2 + H+ + NADPH + Zymosterol intermediate 2 in the endoplasmic reticulum. C-4 methyl sterol oxidase, encoded by NSDHL.
- H+ + NADPH + Zymosterol intermediate 2 → NADP+ + Zymosterol in the endoplasmic reticulum. C-3 sterol keto reductase (zymosterol), encoded by HSD17B4.
- FADH2 + Zymosterol → FAD + Zymstnl r in the endoplasmic reticulum. 24-dehydrocholesterol reductase [Precursor], encoded by DHCR24.
- Zymstnl r → Lthstrl r in the endoplasmic reticulum. 3-beta-hydroxysteroid-delta(8),delta(7)-isomerase (EC 5.3.3.5), encoded by EBP.
- H+ + Lthstrl r + NADPH + O2 → 7dhchsterol c + 2 H2O + NADP+ in the endoplasmic reticulum. Lathosterol oxidase (EC 1.14.21.6), encoded by SC5D.
- 7dhchsterol c + H+ + NADPH → Chsterol c + NADP+ in the endoplasmic reticulum. 7-dehydrocholesterol reductase (EC 1.3.1.21), encoded by DHCR7.
- R1coa hs c + Chsterol c → CoA + Xolest hs c in the endoplasmic reticulum. Sterol O-acyltransferase (acyl-Coenzyme A: cholesterol acyltransferase) 1, encoded by SOAT1.
- R2coa hs c + Chsterol c → CoA + Xolest hs c in the endoplasmic reticulum. Sterol O-acyltransferase (acyl-Coenzyme A: cholesterol acyltransferase) 1, encoded by SOAT1.
- Zymosterol → Chlstol r in the endoplasmic reticulum. 3-beta-hydroxysteroid-delta(8),delta(7)-isomerase (EC 5.3.3.5), encoded by EBP.
- Chlstol r + FADH2 → FAD + Lthstrl r in the endoplasmic reticulum. 24-dehydrocholesterol reductase [Precursor], encoded by DHCR24.
- Chlstol r + H+ + NADPH + O2 → Ddsmsterol r + 2 H2O + NADP+ in the endoplasmic reticulum. Lathosterol oxidase, encoded by SC5D.
- Ddsmsterol r + H+ + NADPH → Dsmsterol r + NADP+ in the endoplasmic reticulum. 7-dehydrocholesterol reductase (EC 1.3.1.21), encoded by DHCR7.
- Dsmsterol r + FADH2 → Chsterol c + FAD in the endoplasmic reticulum. 24-dehydrocholesterol reductase [Precursor], encoded by DHCR24.
- 4 Methylzymosterol intermediate 2 + NAD+ + O2 → CO2 + H+ + NADH + Zymosterol intermediate 2 in the endoplasmic reticulum. C-4 methyl sterol oxidase, encoded by MSMO1 or NSDHL.
- 4 Methylzymosterol intermediate 1 + NAD+ → 4 Methylzymosterol intermediate 2 + CO2 + H+ + NADH in the endoplasmic reticulum. C-3 sterol dehydrogenase (4-methylzymosterol) (EC 5.3.3.1), encoded by NSDHL.
- Acetoacetyl-CoA + Acetyl-CoA + H2O → CoA + H+ + Hydroxymethylglutaryl CoA in the mitochondria. HMGCOASim, encoded by HMGCS2.
- Hydroxymethylglutaryl CoA → Acetoacetate + Acetyl-CoA in the mitochondria. Hydroxymethylglutaryl-CoA lyase (EC 4.1.3.4), encoded by HMGCL or HMGCLL1.

Genes: ACAT2, TM7SF2, NSDHL, HSD17B4, MSMO1, DHCR24, DHCR7, GGPS1, FDPS, MVD, EBP, HMGCR, HMGCS1, HMGCS2, HMGCL, HMGCLL1, IDI1, IDI2, CYP4F8, CYP51A1, LSS, SC5D, MVK, PMVK, SOAT1, SQLE, FDFT1